A KEGG organism pathway
Organism: Leptotrichia alba (Prokaryotes > Bacteria > Fusobacteriota > Leptotrichia)
Genes are placed on KEGG's reference pathway by orthology. The organism may not use every step.
Only part of this genome's gene assignments is listed here.

[Reaction sequence 1 (genes listed for only part of it)]
1. ADP => dADP. dADP + Thioredoxin disulfide + H2O <=> Thioredoxin + ADP (R02017, EC 1.17.4.1). Catalysed by ribonucleoside-diphosphate reductase alpha chain: nrdE (AB8B28_06480); ribonucleoside-diphosphate reductase beta chain: nrdF (AB8B28_06500).
2. dADP <=> dATP. Reaction R01137.
3. New starting compound: GDP => dGDP. dGDP + Thioredoxin disulfide + H2O <=> GDP + Thioredoxin (R02019, EC 1.17.4.1). Catalysed by ribonucleoside-diphosphate reductase alpha chain: nrdE; ribonucleoside-diphosphate reductase beta chain: nrdF.
4. dGDP <=> dGTP. Reaction R01857.
5. New starting compound: CDP => dCDP. dCDP + Thioredoxin disulfide + H2O <=> Thioredoxin + CDP (R02024, EC 1.17.4.1). Catalysed by ribonucleoside-diphosphate reductase alpha chain: nrdE; ribonucleoside-diphosphate reductase beta chain: nrdF.
6. dCDP <=> dCTP. Reaction R02326.
7. New starting compound: UDP <=> dUDP. dUDP + Thioredoxin disulfide + H2O <=> Thioredoxin + UDP (R02018, EC 1.17.4.1). Catalysed by ribonucleoside-diphosphate reductase alpha chain: nrdE; ribonucleoside-diphosphate reductase beta chain: nrdF.
8. dUDP <=> dUTP. Reaction R02331.

[Reaction sequence 2 (genes listed for only part of it)]
1. IMP => Xanthosine 5'-phosphate. IMP + NAD+ + H2O <=> Xanthosine 5'-phosphate + NADH + H+ (R01130, EC 1.1.1.205). Catalysed by IMP dehydrogenase: guaB (AB8B28_03850).
2. Xanthosine 5'-phosphate => GMP. Reaction R01230 or R01231.
3. GMP <=> GDP. ATP + GMP <=> ADP + GDP (R00332, EC 2.7.4.8). Catalysed by guanylate kinase: gmk (AB8B28_02495).
4. GDP <=> GTP. Reaction R00330.

[Reaction sequence 3 (genes listed for only part of it)]
1. GMP => Guanosine. GMP + H2O <=> Guanosine + Orthophosphate (R01227, EC 3.1.3.5). Catalysed by 5'-nucleotidase / UDP-sugar diphosphatase: nadN (AB8B28_10105).
2. Guanosine <=> Guanine. Guanosine + Orthophosphate <=> Guanine + alpha-D-Ribose 1-phosphate (R02147, EC 2.4.2.1). Catalysed by purine-nucleoside phosphorylase: deoD (AB8B28_07895).
3. Guanine => Xanthine. Reaction R01676.
4. Xanthine => Urate. Reaction R02103 or R02107.

[Further reactions]
* dUMP => dTMP. dUMP + 5,10-Methylenetetrahydrofolate <=> Dihydrofolate + dTMP (R02101, EC 2.1.1.45). Catalysed by thymidylate synthase: thyA (AB8B28_08510).
* IMP => Inosine. IMP + H2O <=> Inosine + Orthophosphate (R01126, EC 3.1.3.5). Catalysed by 5'-nucleotidase / UDP-sugar diphosphatase: nadN.
* AMP => Adenosine. AMP + H2O <=> Adenosine + Orthophosphate (R00183, EC 3.1.3.5). Catalysed by 5'-nucleotidase / UDP-sugar diphosphatase: nadN.
* Inosine <=> Hypoxanthine. Inosine + Orthophosphate <=> Hypoxanthine + alpha-D-Ribose 1-phosphate (R01863, EC 2.4.2.1). Catalysed by purine-nucleoside phosphorylase: deoD.
* N6-(1,2-Dicarboxyethyl)-AMP => AMP. N6-(1,2-Dicarboxyethyl)-AMP <=> Fumarate + AMP (R01083, EC 4.3.2.2). Catalysed by adenylosuccinate lyase: purB (AB8B28_04285).
* UMP <=> UDP. ATP + UMP <=> ADP + UDP (R00158, EC 2.7.4.22). Catalysed by uridylate kinase: pyrH (AB8B28_03890).
* Adenine <=> AMP. AMP + Diphosphate <=> Adenine + 5-Phospho-alpha-D-ribose 1-diphosphate (R00190, EC 2.4.2.7). Catalysed by adenine phosphoribosyltransferase: AB8B28_10830.
* Hypoxanthine => IMP. IMP + Diphosphate <=> Hypoxanthine + 5-Phospho-alpha-D-ribose 1-diphosphate (R01132, EC 2.4.2.8). Catalysed by hypoxanthine phosphoribosyltransferase: hpt (AB8B28_05450).
* dGMP => Deoxyguanosine. dGMP + H2O <=> Deoxyguanosine + Orthophosphate (R01968, EC 3.1.3.5). Catalysed by 5'-nucleotidase / UDP-sugar diphosphatase: nadN.
* Deoxyguanosine <=> Guanine. Deoxyguanosine + Orthophosphate <=> Guanine + 2-Deoxy-D-ribose 1-phosphate (R01969, EC 2.4.2.1). Catalysed by purine-nucleoside phosphorylase: deoD.
* Guanine => GMP. GMP + Diphosphate <=> Guanine + 5-Phospho-alpha-D-ribose 1-diphosphate (R01229, EC 2.4.2.8). Catalysed by hypoxanthine phosphoribosyltransferase: hpt.
* dGMP <=> dGDP. ATP + dGMP <=> ADP + dGDP (R02090, EC 2.7.4.8). Catalysed by guanylate kinase: gmk.
* UMP => Uridine. UMP + H2O <=> Uridine + Orthophosphate (R00963, EC 3.1.3.5). Catalysed by 5'-nucleotidase / UDP-sugar diphosphatase: nadN.
* Uridine => UMP. ATP + Uridine <=> ADP + UMP (R00964, EC 2.7.1.48). Catalysed by uridine kinase: udk (AB8B28_06385).
* Uridine => UMP. GTP + Uridine <=> GDP + UMP (R00968, EC 2.7.1.48). Catalysed by uridine kinase: udk.
* Uridine => Uracil. Uridine + H2O <=> Uracil + D-Ribose (R01080, EC 3.2.2.8). Catalysed by ribosylpyrimidine nucleosidase: AB8B28_04105.
* CMP => Cytidine. CMP + H2O <=> Cytidine + Orthophosphate (R00511, EC 3.1.3.5). Catalysed by 5'-nucleotidase / UDP-sugar diphosphatase: nadN.
* Cytidine => CMP. ATP + Cytidine <=> ADP + CMP (R00513, EC 2.7.1.48). Catalysed by uridine kinase: udk.
* CMP <=> CDP. ATP + CMP <=> ADP + CDP (R00512, EC 2.7.4.25). Catalysed by CMP/dCMP kinase: cmk (AB8B28_08435).
* Cytidine => CMP. GTP + Cytidine <=> GDP + CMP (R00517, EC 2.7.1.48). Catalysed by uridine kinase: udk.
* Cytidine => Uridine. Cytidine + H2O <=> Uridine + Ammonia (R01878, EC 3.5.4.5). Catalysed by cytidine deaminase: cdd (AB8B28_07920).
* Cytidine => Cytosine. Cytidine + H2O <=> Cytosine + D-Ribose (R02137, EC 3.2.2.8). Catalysed by ribosylpyrimidine nucleosidase: AB8B28_04105.
* dUMP => Deoxyuridine. dUMP + H2O <=> Deoxyuridine + Orthophosphate (R02102, EC 3.1.3.5). Catalysed by 5'-nucleotidase / UDP-sugar diphosphatase: nadN.
* dCMP => Deoxycytidine. dCMP + H2O <=> Deoxycytidine + Orthophosphate (R01664, EC 3.1.3.5). Catalysed by 5'-nucleotidase / UDP-sugar diphosphatase: nadN.
* dCMP <=> dCDP. ATP + dCMP <=> ADP + dCDP (R01665, EC 2.7.4.25). Catalysed by CMP/dCMP kinase: cmk.
* Deoxycytidine => Deoxyuridine. Deoxycytidine + H2O <=> Deoxyuridine + Ammonia (R02485, EC 3.5.4.5). Catalysed by cytidine deaminase: cdd.
* dTMP => Thymidine. dTMP + H2O <=> Thymidine + Orthophosphate (R01569, EC 3.1.3.5). Catalysed by 5'-nucleotidase / UDP-sugar diphosphatase: nadN.
* Adenosine <=> Adenine. Adenosine + Orthophosphate <=> Adenine + alpha-D-Ribose 1-phosphate (R01561, EC 2.4.2.1). Catalysed by purine-nucleoside phosphorylase: deoD.
* Xanthine => Xanthosine 5'-phosphate. Xanthosine 5'-phosphate + Diphosphate <=> Xanthine + 5-Phospho-alpha-D-ribose 1-diphosphate (R02142, EC 2.4.2.8). Catalysed by hypoxanthine phosphoribosyltransferase: hpt.
* Xanthosine 5'-phosphate => Xanthosine. Xanthosine 5'-phosphate + H2O <=> Xanthosine + Orthophosphate (R02719, EC 3.1.3.5). Catalysed by 5'-nucleotidase / UDP-sugar diphosphatase: nadN.
* Xanthosine <=> Xanthine. Xanthosine + Orthophosphate <=> Xanthine + alpha-D-Ribose 1-phosphate (R02297, EC 2.4.2.1). Catalysed by purine-nucleoside phosphorylase: deoD.
* XTP => Xanthosine 5'-phosphate. XTP + H2O <=> Xanthosine 5'-phosphate + Diphosphate (R02720, EC 3.6.1.66). Catalysed by XTP/dITP diphosphohydrolase: AB8B28_03805.
* dITP => 2'-Deoxyinosine 5'-phosphate. dITP + H2O <=> 2'-Deoxyinosine 5'-phosphate + Diphosphate (R03531, EC 3.6.1.66). Catalysed by XTP/dITP diphosphohydrolase: AB8B28_03805.
* 2'-Deoxyinosine 5'-phosphate => Deoxyinosine. 2'-Deoxyinosine 5'-phosphate + H2O <=> Deoxyinosine + Orthophosphate (R12958, EC 3.1.3.5). Catalysed by 5'-nucleotidase / UDP-sugar diphosphatase: nadN.
* Deoxyinosine <=> Hypoxanthine. Deoxyinosine + Orthophosphate <=> Hypoxanthine + 2-Deoxy-D-ribose 1-phosphate (R02748, EC 2.4.2.1). Catalysed by purine-nucleoside phosphorylase: deoD.
* dAMP => Deoxyadenosine. dAMP + H2O <=> Deoxyadenosine + Orthophosphate (R02088, EC 3.1.3.5). Catalysed by 5'-nucleotidase / UDP-sugar diphosphatase: nadN.
* Deoxyadenosine <=> Adenine. Deoxyadenosine + Orthophosphate <=> Adenine + 2-Deoxy-D-ribose 1-phosphate (R02557, EC 2.4.2.1). Catalysed by purine-nucleoside phosphorylase: deoD.

The pathway described above: Nucleotide metabolism - Leptotrichia alba
KEGG pathway lala01232
Class: Pathway map
